One subsystem of filtered-Reactions.tbl (DriesClose/Validation-PaRMMoSaHN), a genome-scale metabolic model of an organism or community that the file does not name: 4 reactions and 1 gene.

1. 3beta-hydroxycholanate 3-dehydrogenase (NAD+) forming isoLCA, EC 1.1.1.357
   NAD + Isolithocholate <=> H+ + NADH + 3-Oxo-5beta-cholanate  (cytosol)
   Genes: BPNJPA_13370

2. 3beta-hydroxycholanate 3-dehydrogenase (NADP+) forming isoLCA, EC 1.1.1.357
   NADP + Isolithocholate <=> H+ + NADPH + 3-Oxo-5beta-cholanate  (cytosol)
   Genes: BPNJPA_13370

3. 3beta-hydroxycholanate 3-dehydrogenase (NAD+) forming isoDCA, EC 1.1.1.357
   NAD + 3beta,12alpha-dihydroxy-5beta-cholan-24-oate <=> H+ + NADH + (5beta,12alpha)-12-hydroxy-3-oxocholan-24-oate  (cytosol)
   Genes: BPNJPA_13370

4. 3beta-hydroxycholanate 3-dehydrogenase (NADP+) forming isoDCA, EC 1.1.1.357
   NADP + 3beta,12alpha-dihydroxy-5beta-cholan-24-oate <=> H+ + NADPH + (5beta,12alpha)-12-hydroxy-3-oxocholan-24-oate  (cytosol)
   Genes: BPNJPA_13370

Subsystem: brassinolide biosynthesis I